biotin biosynthesis I in an organism or community that the file does not name
Subsystem of bin69.mdl (vicru93/Community-scale-metabolic-modelling-in-AD), a genome-scale metabolic model of an organism or community that the file does not name. It holds 7 reactions and 6 genes.
The model file names no subsystems; reactions are grouped by the subsystem or pathway that their identifiers have in BiGG, VMH, KEGG or MetaCyc, so a group may be only a fragment of its pathway.

1. 3-oxo-glutaryl-[acp] methyl ester synthase (rxn47768_c0)
   Malonyl-acyl-carrierprotein- + Malonyl-acp-methyl-ester <-> CO2 + ACP + 3-Ketoglutaryl-ACP-methyl-ester  (cytosol)
   Genes: bin69.fa_assembly.RAST.CDS.26 and bin69.fa_assembly.RAST.CDS.26_mRNA

2. 3-oxo-glutaryl-[acp] methyl ester reductase (rxn21857_c0), EC 1.1.1.100
   NADPH + H+ + 3-Ketoglutaryl-ACP-methyl-ester <-> NADP + 3-Hydroxyglutaryl-ACP-methyl-ester  (cytosol)
   Genes: bin69.fa_assembly.RAST.CDS.27
   MetaNetX MNXR113491

3. RXN-11477 (rxn21858_c0), EC 4.2.1.59
   3-Hydroxyglutaryl-ACP-methyl-ester -> H2O + Enoylglutaryl-ACP-methyl-esters  (cytosol)
   Genes: bin69.fa_assembly.RAST.CDS.25_mRNA and bin69.fa_assembly.RAST.CDS.25
   MetaNetX MNXR102159

4. RXN-11478 (rxn21859_c0), EC 1.3.1.10
   NADPH + H+ + Enoylglutaryl-ACP-methyl-esters <-> NADP + Glutaryl-ACP-methyl-esters  (cytosol)
   Genes: bin69.fa_assembly.RAST.CDS.24

5. 3-oxo-pimeloyl-[acp] methyl ester reductase (rxn21861_c0), EC 1.1.1.100
   NADPH + H+ + 3-Ketopimeloyl-ACP-methyl-esters <-> NADP + 3-hydroxypimeloyl-ACP-methyl-esters  (cytosol)
   Genes: bin69.fa_assembly.RAST.CDS.27
   MetaNetX MNXR113493

6. RXN-11481 (rxn21862_c0), EC 4.2.1.59
   3-hydroxypimeloyl-ACP-methyl-esters -> H2O + Enoylpimeloyl-ACP-methyl-esters  (cytosol)
   Genes: bin69.fa_assembly.RAST.CDS.25_mRNA and bin69.fa_assembly.RAST.CDS.25
   MetaNetX MNXR102206

7. RXN-11482 (rxn21863_c0), EC 1.3.1.10
   NADPH + H+ + Enoylpimeloyl-ACP-methyl-esters <-> NADP + O-[S-(6-methoxycarbonylhexanoyl)pantetheine-4'-phosphoryl]-L-serine(1-) residue  (cytosol)
   Genes: bin69.fa_assembly.RAST.CDS.24